Nucleotide interconversion in Escherichia coli KTE33
Subsystem of AGORA2 Escherichia coli KTE33, a genome-scale metabolic model of Escherichia coli KTE33, version 2.01. It holds 85 reactions and 71 genes.

reaction | equation | compartment | EC | gene rule | PMID
2,3-Cyclic UMP 3-nucleotidohydrolase | 2,3-cyclic UMP(1-) + Water → 3-UMP(2-) + proton | cytosol | 3.1.4.16 | WEW_RS00760 | -
2,3-Cyclic CMP 3-nucleotidohydrolase | 2,3-Cyclic CMP + Water → 3-cmp + proton | cytosol | 3.1.4.16 | WEW_RS00760 | -
2,3-Cyclic AMP 3-nucleotidohydrolase | 2,3-Cyclic AMP + Water → 3-AMP(2-) + proton | cytosol | 3.1.4.16 | WEW_RS00760 | -
2,3-Cyclic GMP 3-nucleotidohydrolase | 2,3-Cyclic GMP + Water → 3-GMP + proton | cytosol | 3.1.4.16 | WEW_RS00760 | -
Adenylate Kinase | AMP + ATP ⇌ 2 ADP | cytosol | 2.7.4.3 | 1169351.3.2046_17.peg | -
adenylate kinase (Inorganic triphosphate) | AMP + triphosphate(5-) ⇌ ADP + Diphosphate | cytosol | 2.7.4.3 | WP_001313630.1 or WEW_RS09415 | -
Adentylate Kinase (GTP) | AMP + GTP ⇌ ADP + GDP | cytosol | 2.7.4.10, 2.7.4.4 | 1169351.3.2046_17.peg | -
Adenylate Cyclase | ATP → 3,5-cyclic AMP(1-) + Diphosphate | cytosol | 4.6.1.1 | (WEW_RS03205 or WEW_RS12345 or WP_000281706.1) or (WEW_RS03205 or WEW_RS12345 or WP_000281706.1) | -
3, 5-Cyclic-Nucleotide Phosphodiesterase | 3,5-cyclic AMP(1-) + Water → AMP + proton | cytosol | 3.1.4.17, 3.1.4.53 | WEW_RS03090 | -
ADPribose Diphosphatase | ADPribose + Water → AMP + 2 proton + alpha-D-Ribose 5-phosphate | cytosol | 3.6.1.13 | WP_000917108.1 or WEW_RS03100 | -
AMP nucleosidase | AMP + Water → Adenine + alpha-D-Ribose 5-phosphate | cytosol | 3.2.2.4 | WEW_RS16015 or WP_001060211.1 | -
adenine deaminase | Adenine + Water + proton → Hypoxanthine + Ammonium | cytosol | 3.5.4.2 | WEW_RS01385 or WP_016159933.1 | -
hypoxanthine dehydrogenase | Water + Hypoxanthine + Nicotinamide adenine dinucleotide → proton + Nicotinamide adenine dinucleotide - reduced + Xanthine | cytosol | 1.17.1.4 | WEW_RS04310 or WEW_RS04305 or WEW_RS04300 | -
Purine-Nucleoside Phosphorylase (Xanthosine) | hydrogenphosphate + xanthosine ⇌ alpha-D-Ribose 1-phosphate + Xanthine | cytosol | 2.4.2.-, 2.4.2.1 | WEW_RS06935 or WEW_RS13785 or (WP_000075899.1 or WP_000224882.1) | -
Purine-Nucleoside Phosphorylase (Adenosine) | Adenosine + hydrogenphosphate ⇌ Adenine + alpha-D-Ribose 1-phosphate | cytosol | 2.4.2.1 | WEW_RS06935 or WEW_RS13785 or (WP_000075899.1 or WP_000224882.1) | -
Ap4A hydrolase | P(1),P(4)-bis(5-adenosyl) tetraphosphate(4-) + Water → 2 ADP + 2 proton | cytosol | 3.6.1.41 | WEW_RS07230 | -
3, 5-Bisphosphate Nucleotidase | Water + adenosine 3,5-bismonophosphate(4-) → AMP + hydrogenphosphate | cytosol | 3.1.3.7, 3.1.3.97 | WEW_RS00755 | -
3,5-Cyclic-nucleotide 5-nucleotidohydrolase | 3,5-Cyclic nucleotide + Water ⇌ Nucleoside 5-phosphate | cytosol | - | WEW_RS03090 | -
ATPcytidine 5-Phosphotransferase | ATP + Cytidine → ADP + CMP + proton | cytosol | 2.7.1.213, 2.7.1.48 | WEW_RS15570 or WP_000132077.1 | -
cytidine kinase (GTP) | Cytidine + GTP → CMP + GDP + proton | cytosol | 2.7.1.213, 2.7.1.48 | WEW_RS15570 or WP_000132077.1 | -
Cytidylate Kinase (CMP) | ATP + CMP ⇌ ADP + CDP | cytosol | 2.7.4.14, 2.7.4.25 | WP_000125014.1 or WEW_RS20985 | -
adenylate kinase (CTP) | AMP + CTP ⇌ ADP + CDP | cytosol | - | 1169351.3.2046_17.peg | -
Nucleoside-Diphosphate Kinase (ATP:CDP) | ATP + CDP ⇌ ADP + CTP | cytosol | 2.7.4.6 | WEW_RS13295 or WP_000963837.1 | -
dCTP deaminase | CTP + Water + proton → Ammonium + UTP | cytosol | 3.5.4.13 | WP_001234767.1 or WEW_RS15575 | -
CTP Synthase (NH3) | ATP + Ammonium + UTP → ADP + CTP + 2 proton + hydrogenphosphate | cytosol | 6.3.4.2 | WEW_RS04640 or (WEW_RS00505 or WP_000207675.1) | -
ribonucleoside-triphosphate reductase (CTP) | CTP + Reduced thioredoxin → dCTP + Water + Oxidized thioredoxin | cytosol | 1.17.4.2 | WEW_RS00645 | -
adenylate kinase (dCTP) | AMP + dCTP ⇌ ADP + dCDP | cytosol | - | 1169351.3.2046_17.peg | -
Cytidylate Kinase (dCMP) | ATP + dCMP ⇌ ADP + dCDP | cytosol | 2.7.4.13, 2.7.4.14, 2.7.4.25 | WP_000125014.1 or WEW_RS20985 | -
Nucleoside-Diphosphate Kinase (ATP:dCDP) | ATP + dCDP ⇌ ADP + dCTP | cytosol | 2.7.4.6 | WEW_RS13295 or WP_000963837.1 | -
dCTP deaminase | dCTP + Water + proton → dUTP + Ammonium | cytosol | 3.5.4.13 | WEW_RS15575 or WP_001234767.1 | -
adenylate kinase (dUTP) | AMP + dUTP ⇌ ADP + dUDP | cytosol | - | 1169351.3.2046_17.peg | -
Nucleoside-Diphosphate Kinase (ATP:dUDP) | ATP + dUDP ⇌ ADP + dUTP | cytosol | 2.7.4.6 | WEW_RS13295 or WP_000963837.1 | -
ATP:dUMP Phosphotransferase | ATP + dUMP ⇌ ADP + dUDP | cytosol | 3.2.1.18 | (WP_010344504.1 or WEW_RS01300) or WP_016158071.1 | -
UTPcytidine 5-phosphotransferase | Cytidine + UTP → CMP + proton + UDP | cytosol | 2.7.1.48 | WEW_RS15570 or WP_000132077.1 | -
Nucleoside-Diphosphate Kinase (ATP:UDP) | ATP + UDP ⇌ ADP + UTP | cytosol | 2.7.4.6 | 1169351.3.1559_16.peg | -
ribonucleoside-triphosphate reductase (UTP) | Reduced thioredoxin + UTP → dUTP + Water + Oxidized thioredoxin | cytosol | 1.17.4.2 | WEW_RS00645 | -
Uridine triphosphate:AMP phosphotransferase | AMP + UTP ⇌ ADP + UDP | cytosol | 2.7.4.10 | 1169351.3.2046_17.peg | -
Ribonucleoside-Diphosphate Reductase (CDP) | CDP + Reduced thioredoxin → dCDP + Water + Oxidized thioredoxin | cytosol | 1.17.4.1 | WEW_RS14485 or (WEW_RS05070 and WEW_RS05065 and WEW_RS05075) or WEW_RS14490 | -
Deoxyguanylate Kinase (dGMP:ATP) | ATP + dGMP ⇌ ADP + dGDP | cytosol | 2.7.4.12, 2.7.4.13, 2.7.4.8 | (WP_010344504.1 or WEW_RS01300) or WP_016159198.1 or (WEW_RS01300 or WP_010344504.1) | -
adenylate kinase (dGTP) | AMP + dGTP ⇌ ADP + dGDP | cytosol | - | 1169351.3.2046_17.peg | -
Nucleoside-Diphosphate Kinase (ATP:dGDP) | ATP + dGDP ⇌ ADP + dGTP | cytosol | 2.7.4.6 | WEW_RS13295 or WP_000963837.1 | -
Deoxyuridine Kinase (ATP:Deoxyuridine) | ATP + Deoxyuridine → ADP + dUMP + proton | cytosol | 2.7.1.145, 2.7.1.21 | (WP_016158403.1 or WEW_RS16825) or WP_016159615.1 | -
Thymidylate Synthase | dUMP + 5,10-Methylenetetrahydrofolate → 7,8-Dihydrofolate + dTMP | cytosol | 2.1.1.45 | 1169351.3.3058_20.peg | -
DTMP Kinase | ATP + dTMP → ADP + dTDP | cytosol | 2.7.4.12, 2.7.4.13, 2.7.4.9 | WEW_RS20190 or WP_016159198.1 or WP_016158071.1 | -
adenylate kinase (dTTP) | AMP + dTTP ⇌ ADP + dTDP | cytosol | - | 1169351.3.2046_17.peg | -
Nucleoside-Diphosphate Kinase (ATP:dTDP) | ATP + dTDP ⇌ ADP + dTTP | cytosol | 2.7.4.6 | WEW_RS13295 or WP_000963837.1 | -
Deoxyuridine Phosphorylase | Deoxyuridine + hydrogenphosphate ⇌ 2-Deoxy-D-ribose 1-phosphate + uracil | cytosol | 2.4.2.1, 2.4.2.2, 2.4.2.3, 2.4.2.4 | WEW_RS06935 or (WP_000224882.1 or WP_000075899.1) | -
guanosine-5-triphosphate,3-diphosphate diphosphatase | Guanosine 3-diphosphate 5-triphosphate + Water → proton + hydrogenphosphate + Guanosine 3,5-bis(diphosphate) | cytosol | 3.6.1.40 | WEW_RS12470 or WP_016158852.1 | -
guanosine-3,5-bis(diphosphate) 3-diphosphatase | Water + Guanosine 3,5-bis(diphosphate) → GDP + Diphosphate | cytosol | 3.1.7.2 | WEW_RS01310 or WEW_RS04630 | -
Inosine hydrolase | Water + Inosine → Hypoxanthine + D-ribose | cytosol | 3.2.2.8 | (WEW_RS07130 or WEW_RS14850) or WP_016159945.1 | -
Nucleoside-Diphosphate Kinase (ATP:GDP) | ATP + GDP ⇌ ADP + GTP | cytosol | 2.7.4.6 | WEW_RS13295 or WP_000963837.1 | -
Nucleoside-Diphosphate Kinase (ATP:DIDP) | ATP + dIDP ⇌ ADP + dITP(4-) | cytosol | 2.7.4.6 | WP_000963837.1 | -
ATP:nucleoside-phosphate phosphotransferase | ATP + Nucleoside phosphate ⇌ ADP + Nucleoside diphosphate | cytosol | - | WP_010344504.1 or WEW_RS01300 | -
5-Nucleotidase (dAMP) | dAMP(2-) + Water → 2-deoxyadenosine + hydrogenphosphate | cytosol | 3.1.3.5, 3.1.3.89 | WEW_RS09450 | -
Deoxyadenosine Deaminase | 2-deoxyadenosine + Water + proton → Deoxyinosine + Ammonium | cytosol | 3.5.4.4 | WEW_RS18725 or WP_016158214.1 | -
5-Nucleotidase (AMP) | AMP + Water → Adenosine + hydrogenphosphate | cytosol | 3.1.3.5 | WEW_RS09450 | -
Adenosine Kinase | Adenosine + ATP → ADP + AMP + proton | cytosol | 2.7.1.20, 2.7.1.74 | WP_016159380.1 or WEW_RS07475 | -
5-Nucleotidase (dGMP) | dGMP + Water → Deoxyguanosine + hydrogenphosphate | cytosol | 3.1.3.5, 3.1.3.89 | WEW_RS09450 | -
3, 5-Cyclic-Nucleotide Phosphodiesterase | 3,5-cyclic GMP(1-) + Water → GMP + proton | cytosol | 3.1.4.17, 3.1.4.35 | WEW_RS03090 | -
Guanylate Kinase (GMP:ATP) | ATP + GMP ⇌ ADP + GDP | cytosol | 2.7.4.8 | (WP_010344504.1 or WEW_RS01300) or (WEW_RS01300 or WP_010344504.1) | -
guanylate kinase (GMPdATP) | dATP + GMP ⇌ dADP + GDP | cytosol | 2.7.4.8 | WEW_RS01300 or WP_010344504.1 | -
adenylate kinase (dATP) | AMP + dATP ⇌ ADP + dADP | cytosol | - | 1169351.3.2046_17.peg | -
Nucleoside-Diphosphate Kinase (ATP:dADP) | ATP + dADP ⇌ ADP + dATP | cytosol | 2.7.4.6 | WEW_RS13295 or WP_000963837.1 | -
ATP:AMP Phosphotransferase Ec:2.7.4.11 | ATP + dAMP(2-) ⇌ ADP + dADP | cytosol | 2.7.4.11 | WEW_RS09415 or WP_001313630.1 | -
GMP Reductase | GMP + 2 proton + Nicotinamide adenine dinucleotide phosphate - reduced → IMP + Nicotinamide adenine dinucleotide phosphate + Ammonium | cytosol | 1.7.1.7 | 1169351.3.2441.peg | -
Adenylosuccinate Synthase | L-aspartate + GTP + IMP → N6-(1,2-Dicarboxyethyl)-AMP + GDP + 2 proton + hydrogenphosphate | cytosol | 6.3.4.4 | 1169351.3.3770.peg | -
IMP Dehydrogenase | Water + IMP + Nicotinamide adenine dinucleotide → proton + Nicotinamide adenine dinucleotide - reduced + Xanthosine 5-phosphate | cytosol | 1.1.1.205 | 1169351.3.1545_19.peg | -
GMP Synthase | ATP + L-glutamine + Water + Xanthosine 5-phosphate → AMP + L-glutamate + GMP + 2 proton + Diphosphate | cytosol | 6.3.5.2 | 1169351.3.1546_17.peg | -
5-Nucleotidase (GMP) | GMP + Water → Guanosine + hydrogenphosphate | cytosol | 3.1.3.5 | WEW_RS09450 | -
Guanosine ribohydrolase | Guanosine + Water → Guanine + D-ribose | cytosol | 3.2.2.1 | WEW_RS07130 or WEW_RS14850 | -
guanosine kinase | ATP + Guanosine → ADP + GMP + proton | cytosol | 2.7.1.73 | WEW_RS09430 | -
Guanosine Aminohydrolase | Guanosine + Water + proton ⇌ Ammonium + xanthosine | cytosol | 3.5.4.15 | WEW_RS15765 | -
Xanthosine hydrolase | Water + xanthosine → D-ribose + Xanthine | cytosol | 3.2.2.8 | WEW_RS07130 or WEW_RS14850 | -
5-Nucleotidase (XMP) | Water + Xanthosine 5-phosphate → hydrogenphosphate + xanthosine | cytosol | 3.1.3.5 | WEW_RS09450 | -
Ribonucleoside-Diphosphate Reductase (ADP) | ADP + Reduced thioredoxin → dADP + Water + Oxidized thioredoxin | cytosol | 1.17.4.1 | WEW_RS14485 or (WEW_RS05070 and WEW_RS05075 and WEW_RS05065) or WEW_RS14490 | -
Ribonucleoside-Diphosphate Reductase (GDP) | GDP + Reduced thioredoxin → dGDP + Water + Oxidized thioredoxin | cytosol | 1.17.4.1 | WEW_RS14485 or (WEW_RS05070 and WEW_RS05075 and WEW_RS05065) or WEW_RS14490 | -
Ribonucleoside-Diphosphate Reductase (UDP) | Reduced thioredoxin + UDP → dUDP + Water + Oxidized thioredoxin | cytosol | 1.17.4.1 | WEW_RS14485 or (WEW_RS05065 and WEW_RS05075 and WEW_RS05070) or WEW_RS14490 | -
ribonucleoside-triphosphate reductase (ATP) | ATP + Reduced thioredoxin → dATP + Water + Oxidized thioredoxin | cytosol | 1.17.4.2 | WEW_RS00645 | -
ribonucleoside-triphosphate reductase (GTP) | GTP + Reduced thioredoxin → dGTP + Water + Oxidized thioredoxin | cytosol | 1.17.4.2 | WEW_RS00645 | -
Sulfate Adenylyltransferase | ATP + proton + sulfate → 5-adenylyl sulfate(2-) + Diphosphate | cytosol | 2.7.7.4 | 1169351.3.3003_9.peg or 1169351.3.3004_10.peg | -
Adenylyl-Sulfate Kinase | 5-adenylyl sulfate(2-) + ATP → ADP + proton + Phosphoadenosine phosphosulfate | cytosol | 2.7.1.25 | 1169351.3.3002.peg | -
Thymidine Kinase (ATP:Thymidine) | ATP + Thymidine → ADP + dTMP + proton | cytosol | 2.7.1.145, 2.7.1.21 | (WP_016158403.1 or WEW_RS16825) or WP_016159615.1 | -
UMP Kinase | ATP + UMP ⇌ ADP + UDP | cytosol | 2.7.4.14, 2.7.4.22, 2.7.4.4 | (WEW_RS09415 or WP_001313630.1) or (WP_010344504.1 or WEW_RS01300) | -
ITPcytidine 5-phosphotransferase | Cytidine + ITP(3-) → CMP + proton + IDP(3-) | cytosol | 2.7.4.14 | WP_000125014.1 or WEW_RS20985 | -
Nucleoside-Diphosphate Kinase (ATP:IDP) | ATP + IDP(3-) ⇌ ADP + ITP(3-) | cytosol | 2.7.4.6 | WEW_RS13295 or WP_000963837.1 | -

Genes: WEW_RS00760, WEW_RS01385, WP_016159933.1, 1169351.3.2046_17.peg, WP_001313630.1, WEW_RS09415, WEW_RS03205, WEW_RS12345, WP_000281706.1, WP_016159380.1, WEW_RS07475, WP_000917108.1, WEW_RS03100, 1169351.3.3002.peg, 1169351.3.3770.peg, WEW_RS16015, WP_001060211.1, WEW_RS07230, WEW_RS00755, WEW_RS03090, WEW_RS04640, WEW_RS00505, WP_000207675.1, WEW_RS15570, WP_000132077.1, WP_000125014.1, WEW_RS20985, WEW_RS18725, WP_016158214.1, WEW_RS15575, WP_001234767.1, WP_010344504.1, WEW_RS01300, WP_016159198.1, WEW_RS20190, WP_016158071.1, WP_016158403.1, WEW_RS16825, WP_016159615.1, WEW_RS06935, WP_000224882.1, WP_000075899.1, 1169351.3.2441.peg, 1169351.3.1546_17.peg, WEW_RS07130, WEW_RS14850, WEW_RS09430, WEW_RS12470, WP_016158852.1, WEW_RS04310, WEW_RS04305, WEW_RS04300, 1169351.3.1545_19.peg, WP_016159945.1, WEW_RS13295, WP_000963837.1, 1169351.3.1559_16.peg, WEW_RS09450, WEW_RS01310, WEW_RS04630, WEW_RS13785, WEW_RS14485, WEW_RS05070, WEW_RS05075, WEW_RS05065, WEW_RS14490, WEW_RS00645, 1169351.3.3003_9.peg, 1169351.3.3004_10.peg, 1169351.3.3058_20.peg, WEW_RS15765